One subsystem of output_orthofinder_from_HS (PaulineGHG/aucomana), a genome-scale metabolic model of an organism or community that the file does not name: 3 reactions and 5 genes.

reaction | equation | compartment | EC | gene rule | PMID
glycerate kinase | D-glycerate + ATP -> H+ + 2-phospho-D-glycerate + ADP | cytosol | - | (LF82_0889) or (LF82_0804) | -
phosphopyruvate hydratase | 2-phospho-D-glycerate <-> H2O + phosphoenolpyruvate | cytosol | - | LF82_0562 | -
pyruvate kinase I | H+ + phosphoenolpyruvate + ADP -> pyruvate + ATP | cytosol | - | (LF82_1789) or (LF82_1790) | -

Genes: LF82_0562, LF82_0889, LF82_0804, LF82_1789, LF82_1790

Subsystem: Entner-Doudoroff pathway II (non-phosphorylative)